Pathway: Porphyrin metabolism - Pseudomonas sp. RU47
KEGG pathway psru00860
Organism: Pseudomonas sp. RU47 (Prokaryotes > Bacteria > other Gammaproteobacteria > Pseudomonas)
Derived from the reference map by orthology, which does not show that the pathway is active here.
Only part of this genome's gene assignments is listed here.
Class: Metabolism > Metabolism of cofactors and vitamins

Reactions:
  Uroporphyrinogen III => Precorrin 2. 2 S-Adenosyl-L-methionine + Uroporphyrinogen III <=> 2 S-Adenosyl-L-homocysteine + Precorrin 2 (R03194, EC 2.1.1.107). Catalysed by uroporphyrin-III C-methyltransferase / precorrin-2 dehydrogenase / sirohydrochlorin ferrochelatase: cobA (CCX46_18665); uroporphyrin-III C-methyltransferase: cobA (CCX46_09415); uroporphyrin-III C-methyltransferase: CCX46_28915.
  Precorrin 2 => Sirohydrochlorin. Precorrin 2 + NAD+ <=> Sirohydrochlorin + NADH + H+ (R03947, EC 1.3.1.76). Catalysed by uroporphyrin-III C-methyltransferase / precorrin-2 dehydrogenase / sirohydrochlorin ferrochelatase: cobA.
  Cobalt-sirohydrochlorin => Cobalt-factor III. Cobalt-sirohydrochlorin + S-Adenosyl-L-methionine <=> Cobalt-factor III + S-Adenosyl-L-homocysteine (R05808, EC 2.1.1.151). Catalysed by precorrin-2/cobalt-factor-2 C20-methyltransferase: CCX46_03080.
  Cobalt-factor III => Cobalt-precorrin 4. S-Adenosyl-L-methionine + Cobalt-factor III + Reduced acceptor <=> S-Adenosyl-L-homocysteine + Cobalt-precorrin 4 + Acceptor (R11580, EC 2.1.1.272). Catalysed by cobalt-precorrin 5A hydrolase / cobalt-factor III methyltransferase / precorrin-3B C17-methyltransferase: cobJ (CCX46_03085).
  Cobalt-precorrin 4 => Cobalt-precorrin 5A. Cobalt-precorrin 4 + S-Adenosyl-L-methionine <=> Cobalt-precorrin 5A + S-Adenosyl-L-homocysteine (R05810, EC 2.1.1.271). Catalysed by precorrin-4/cobalt-precorrin-4 C11-methyltransferase: cobM (CCX46_12885).
  Cobalt-precorrin 5A => Cobalt-precorrin 5B. Cobalt-precorrin 5A + H2O <=> Cobalt-precorrin 5B + Acetaldehyde (R07772, EC 3.7.1.12). Catalysed by cobalt-precorrin 5A hydrolase / cobalt-factor III methyltransferase / precorrin-3B C17-methyltransferase: cobJ.
  Precorrin 2 => Precorrin 3A. S-Adenosyl-L-methionine + Precorrin 2 <=> S-Adenosyl-L-homocysteine + Precorrin 3A + H+ (R03948, EC 2.1.1.130). Catalysed by precorrin-2/cobalt-factor-2 C20-methyltransferase: CCX46_03080.
  Precorrin 3A => Precorrin 3B. Precorrin 3A + Oxygen + NADH + H+ <=> Precorrin 3B + NAD+ + H2O (R05217, EC 1.14.13.83). Catalysed by precorrin-3B synthase: cobG (CCX46_03070).
  Precorrin 3B => Precorrin 4. S-Adenosyl-L-methionine + Precorrin 3B <=> S-Adenosyl-L-homocysteine + Precorrin 4 (R05180, EC 2.1.1.131). Catalysed by cobalt-precorrin 5A hydrolase / cobalt-factor III methyltransferase / precorrin-3B C17-methyltransferase: cobJ.
  Precorrin 4 => Precorrin 5. S-Adenosyl-L-methionine + Precorrin 4 <=> S-Adenosyl-L-homocysteine + Precorrin 5 (R05181, EC 2.1.1.133). Catalysed by precorrin-4/cobalt-precorrin-4 C11-methyltransferase: cobM.
  5-Aminolevulinate => Porphobilinogen. 2 5-Aminolevulinate <=> Porphobilinogen + 2 H2O (R00036, EC 4.2.1.24). Catalysed by porphobilinogen synthase: CCX46_28820.
  Coproporphyrinogen III => Protoporphyrinogen IX. Coproporphyrinogen III + 2 S-Adenosyl-L-methionine <=> Protoporphyrinogen IX + 2 CO2 + 2 L-Methionine + 2 5'-Deoxyadenosine (R06895, EC 1.3.98.3). Catalysed by oxygen-independent coproporphyrinogen III oxidase: hemN (CCX46_09605).
  Cob(II)yrinate a,c diamide => Adenosyl cobyrinate a,c diamide. 2 ATP + 2 Cob(II)yrinate a,c diamide + [Reduced NADPH---hemoprotein reductase] <=> 2 Triphosphate + 2 Adenosyl cobyrinate a,c diamide + [Oxidized NADPH---hemoprotein reductase] (R12184, EC 2.5.1.17). Catalysed by cob(I)alamin adenosyltransferase: cobO (CCX46_08415).
  Dimethylbenzimidazole => N1-(5-Phospho-alpha-D-ribosyl)-5,6-dimethylbenzimidazole. Nicotinate D-ribonucleotide + Dimethylbenzimidazole <=> Nicotinate + N1-(5-Phospho-alpha-D-ribosyl)-5,6-dimethylbenzimidazole + H+ (R04148, EC 2.4.2.21). Catalysed by nicotinate-nucleotide--dimethylbenzimidazole phosphoribosyltransferase: cobT (CCX46_08450).
  Sirohydrochlorin => Siroheme. Siroheme + 2 H+ <=> Fe2+ + Sirohydrochlorin (R02864, EC 4.99.1.4). Catalysed by uroporphyrin-III C-methyltransferase / precorrin-2 dehydrogenase / sirohydrochlorin ferrochelatase: cobA.
  Cob(I)yrinate a,c diamide => Adenosyl cobyrinate a,c diamide. Cob(I)yrinate a,c diamide + ATP <=> Adenosyl cobyrinate a,c diamide + Triphosphate (R05220, EC 2.5.1.17). Catalysed by cob(I)alamin adenosyltransferase: cobO.
  Heme O => Heme A. Heme O + H2O + 2 Acceptor <=> Heme A + 2 Reduced acceptor (R07412, EC 1.17.99.9). Catalysed by heme a synthase: CCX46_00380.
  Cob(I)alamin => Cobamide coenzyme. ATP + Cob(I)alamin <=> Triphosphate + Cobamide coenzyme (R01492, EC 2.5.1.17). Catalysed by cob(I)alamin adenosyltransferase: cobO.
  Cobinamide => Adenosyl cobinamide. ATP + Cobinamide <=> Triphosphate + Adenosyl cobinamide (R07268, EC 2.5.1.17). Catalysed by cob(I)alamin adenosyltransferase: cobO.

Modules complete in this genome:
  Heme biosynthesis, plants and bacteria, glutamate => heme (M00121)
  Cobalamin biosynthesis, cobyrinate a,c-diamide => cobalamin (M00122)
